AGORA2 Staphylococcus aureus 04 02981: Naphthalene degradation
Organism: Staphylococcus aureus 04 02981
3 reactions and 1 gene.

1. salicylate,NADH:oxygen oxidoreductase, EC 1.14.13.1
   4-Hydroxymethylsalicylate + 2 H+ + NADH + O2 -> 4-Hydroxymethylcatechol + CO2 + H2O + NAD+  (cytosol)
   Genes: SA2981_RS12105

2. salicylate,NADH:oxygen oxidoreductase, EC 1.14.13.1
   2 H+ + m-Cresotic acid + NADH + O2 -> 4-Methylcatechol + CO2 + H2O + NAD+  (cytosol)
   Genes: SA2981_RS12105

3. salicylate,NADH:oxygen oxidoreductase, EC 1.14.13.1
   3-Methylsalicylate + 2 H+ + NADH + O2 -> 3-Methylcatechol + CO2 + H2O + NAD+  (cytosol)
   Genes: SA2981_RS12105